One subsystem of Path2Models BMID000000142210, a genome-scale metabolic model of Pantoea ananatis (strain AJ13355): 27 reactions and 46 genes.
The model assigns no subsystems; reactions are grouped by the KEGG pathway of their KEGG reaction, so a group may be only a fragment of its pathway. Arrows are two-way because the pipeline did not curate directions.

1. Succinate:CoA ligase (ADP-forming), EC 6.2.1.4, 6.2.1.5
   ADP + phosphate + succinyl-CoA(5-) <=> CoA + succinate(2-) + ATP  (intracellular)
   Genes: PAJ_0498 or PAJ_0500

2. Succinate:(acceptor) oxidoreductase, EC 1.3.5.1, 1.3.99.1
   H(+) + succinate(2-) + FAD <=> H(+) + FADH2 + fumarate(2-)  (intracellular)
   Genes: PAJ_0491 or PAJ_0492 or PAJ_0493 or PAJ_0495 or PAJ_p0173

3. (S)-malate hydro-lyase (fumarate-forming), EC 4.2.1.2
   H2O + fumarate(2-) <=> (S)-malate  (intracellular)
   Genes: PAJ_1169 or PAJ_p0171

4. (S)-malate:NAD+ oxidoreductase, EC 1.1.1.299, 1.1.1.37, 1.1.1.38
   H(+) + NADH(2-) + oxaloacetate <=> NAD(+) + (S)-malate  (intracellular)
   Genes: PAJ_2775

5. succinyl-CoA:malate CoA-transferase, EC 2.8.3.-
   succinyl-CoA(5-) + (S)-malate <=> (S)-malyl-CoA + succinate(2-)  (intracellular)
   Genes: PAJ_0498 or PAJ_0500

6. (S)-3-Hydroxybutanoyl-CoA:NAD+ oxidoreductase, EC 1.1.1.157, 1.1.1.211, 1.1.1.35
   H(+) + NADH(2-) + acetoacetyl-CoA(4-) <=> (S)-3-hydroxybutanoyl-CoA(4-) + NAD(+)  (intracellular)
   Genes: PAJ_1982 or PAJ_3361

7. (S)-3-Hydroxybutanoyl-CoA hydro-lyase, EC 4.2.1.-, 4.2.1.116, 4.2.1.17, 4.2.1.55
   H2O + crotonoyl-CoA(4-) <=> (S)-3-hydroxybutanoyl-CoA(4-)  (intracellular)
   Genes: PAJ_1982 or PAJ_3361

8. 5-methyltetrahydrofolate:NAD+ oxidoreductase, EC 1.5.1.20
   H(+) + NADH(2-) + (6R)-5,10-methylenetetrahydrofolate <=> 5-methyltetrahydrofolate(2-) + NAD(+)  (intracellular)
   Genes: PAJ_3065

9. isocitrate hydro-lyase (cis-aconitate-forming), EC 4.2.1.3
   H2O + cis-aconitate(3-) <=> isocitrate(3-)  (intracellular)
   Genes: PAJ_0096 or PAJ_1377

10. Isocitrate:NADP+ oxidoreductase (decarboxylating), EC 1.1.1.42
   CO(2) + 2-oxoglutarate + NADPH <=> NADP(+) + isocitrate(3-)  (intracellular)
   Genes: PAJ_0863

11. 3-hydroxypropionate:NADP+ oxidoreductase, EC 1.1.1.-, 1.1.1.298
   H(+) + 3-oxopropanoate + NADPH <=> NADP(+) + 3-hydroxypropanoate  (intracellular)
   Genes: PAJ_1297 or PAJ_3256 or PAJ_p0249

12. 3-oxopropanoate:NADP+ oxidoreductase (CoA-malonylating), EC 1.2.1.-, 1.2.1.18, 1.2.1.75
   H(+) + malonyl-CoA(5-) + NADPH <=> CoA + 3-oxopropanoate + NADP(+)  (intracellular)
   Genes: PAJ_2964

13. 5,10-methylenetetrahydrofolate:NADP+ oxidoreductase, EC 1.5.1.5
   (6R)-5,10-methylenetetrahydrofolate + NADP(+) <=> (6R)-5,10-methenyltetrahydrofolate + NADPH  (intracellular)
   Genes: PAJ_0383

14. 5,10-Methenyltetrahydrofolate 5-hydrolase (decyclizing), EC 3.5.4.9, 6.3.4.3
   H2O + (6R)-5,10-methenyltetrahydrofolate <=> H(+) + 10-formyltetrahydrofolate(2-)  (intracellular)
   Genes: PAJ_0383

15. Formate:tetrahydrofolate ligase (ADP-forming), EC 3.5.4.9, 6.3.4.3
   ATP + formate + (6S)-5,6,7,8-tetrahydrofolate <=> 10-formyltetrahydrofolate(2-) + ADP + phosphate  (intracellular)
   Genes: PAJ_1503 or PAJ_2115 or PAJ_3389

16. formate:NADP+ oxidoreductase, EC 1.2.1.2, 1.2.1.43
   formate + NADP(+) <=> CO(2) + NADPH  (intracellular)
   Genes: PAJ_0232 or PAJ_0233 or PAJ_0234

17. phosphate:oxaloacetate carboxy-lyase (adding phosphate;phosphoenolpyruvate-forming), EC 4.1.1.31
   H(+) + oxaloacetate + phosphate <=> CO(2) + H2O + phosphoenolpyruvate  (intracellular)
   Genes: PAJ_3063 or PAJ_2904

18. pyruvate:ferredoxin 2-oxidoreductase (CoA-acetylating), EC 1.2.7.-, 1.2.7.1
   H(+) + CO(2) + reduced ferredoxin + acetyl-CoA(4-) <=> CoA + oxidized ferredoxin + pyruvate  (intracellular)
   Genes: PAJ_0091 or PAJ_0092 or PAJ_0093 or PAJ_0670

19. 2-oxoglutarate:ferredoxin oxidoreductase (decarboxylating), EC 1.2.7.3
   2 H(+) + CO(2) + 2 reduced ferredoxin + succinyl-CoA(5-) <=> CoA + 2 oxidized ferredoxin + 2-oxoglutarate  (intracellular)
   Genes: PAJ_0093 or PAJ_0496 or PAJ_0497

20. ATP:pyruvate,water phosphotransferase, EC 2.7.9.2
   H2O + pyruvate + ATP <=> 2 H(+) + AMP + phosphoenolpyruvate + phosphate  (intracellular)
   Genes: PAJ_1058 or PAJ_1069 or PAJ_1507

21. citrate hydro-lyase (cis-aconitate-forming), EC 4.2.1.3, 4.2.1.4
   H2O + cis-aconitate(3-) <=> citrate  (intracellular)
   Genes: PAJ_0096 or PAJ_1377

22. acetyl-CoA:oxaloacetate C-acetyltransferase [(pro-S)-carboxymethyl-forming, ADP-phosphorylating], EC 2.3.3.8, 4.1.3.6
   CoA + citrate + ATP <=> acetyl-CoA(4-) + oxaloacetate + ADP + phosphate  (intracellular)
   Genes: PAJ_0490

23. Acetate:CoA ligase (AMP-forming), EC 6.2.1.1
   diphosphate(3-) + AMP + acetyl-CoA(4-) <=> CoA + acetate + ATP  (intracellular)
   Genes: PAJ_3452

24. ATP:acetate phosphotransferase, EC 2.7.2.1, 2.7.2.15
   acetyl phosphate(2-) + ADP <=> acetate + ATP  (intracellular)
   Genes: PAJ_1931

25. acetyl-CoA:phosphate acetyltransferase, EC 2.3.1.8
   CoA + acetyl phosphate(2-) <=> acetyl-CoA(4-) + phosphate  (intracellular)
   Genes: PAJ_1932

26. Acetyl-CoA:carbon-dioxide ligase (ADP-forming), EC 6.4.1.2
   H(+) + malonyl-CoA(5-) + ADP + phosphate <=> acetyl-CoA(4-) + ATP + bicarbonate  (intracellular)
   Genes: PAJ_0155 or PAJ_1957 or PAJ_2796 or PAJ_2797

27. 3-Hydroxypropionyl-CoA hydro-lyase, EC 4.2.1.116, 4.2.1.17
   H2O + acryloyl-CoA(4-) <=> 3-hydroxypropanoyl-CoA(4-)  (intracellular)
   Genes: PAJ_1982 or PAJ_3361

Subsystem: Carbon fixation pathways in prokaryotes